pyridine nucleotide cycling (plants) in Ectocarpus
Subsystem of fwgem Ectocarpus sp6 SP, a genome-scale metabolic model of Ectocarpus. It holds 3 reactions and 5 genes.

reaction | equation | compartment | EC | gene rule | PMID
Nicotinate D-ribonucleotide:pyrophosphate phosphoribosyltransferase | nicotinate + 5-phospho-α-D-ribose 1-diphosphate + ATP + H2O → phosphate + β-nicotinate D-ribonucleotide + diphosphate + ADP | cytosol | - | Ecto_sp6_S_contig3_8951_1 | -
ATP:nicotinamide-nucleotide adenylyltransferase | β-nicotinate D-ribonucleotide + ATP + H+ → nicotinate adenine dinucleotide + diphosphate | cytosol | - | (Ecto_sp6_S_contig25_7593_1) or (Ecto_sp6_S_contig51_13655_1) or (Ecto_sp6_S_contig100_743_1) | -
Deamido-NAD+:L-glutamine amido-ligase (AMP-forming) | ATP + nicotinate adenine dinucleotide + L-glutamine + H2O → H+ + L-glutamate + AMP + diphosphate + NAD+ | cytosol | - | Ecto_sp6_S_contig9_18245_1 | -

Genes: Ecto_sp6_S_contig9_18245_1, Ecto_sp6_S_contig25_7593_1, Ecto_sp6_S_contig51_13655_1, Ecto_sp6_S_contig100_743_1, Ecto_sp6_S_contig3_8951_1